Vitamin A metabolism in Streptococcus mutans B
Subsystem of AGORA2 Streptococcus mutans B, a genome-scale metabolic model of Streptococcus mutans B, version 2.01. It holds 4 reactions and 5 genes.

1. Retinol Dehydrogenase (All-Trans) (RDH1), EC 1.1.1.1, 1.1.1.105
   NAD+ + All-trans-Retinol <=> H+ + NADH + All-trans-Retinal  (cytosol)
   Genes: SMU95_RS08960 or SMU95_RS00305

2. Retinol Isomerase (11-Cis) (RETI1), EC 5.2.1.7
   All-trans-Retinol <=> 11-cis-retinol  (cytosol)
   Genes: WP_002283208.1

3. Long-Chain-Alcohol O-Fatty-Acyltransferase (HMR_6671), EC 2.3.1.75, 2.3.1.76, 2.3.1.135
   Palmitoyl-CoA (n-C16:0CoA) + 11-cis-retinol <=> 11-Cis-Retinyl-Palmitate + CoA  (cytosol)
   Genes: SMU95_RS09305 or WP_002282168.1

4. Acyl-CoA:retinol O-acyltransferase (RTNLAT)
   Acyl coenzyme A + All-trans-Retinol <=> Retinyl Ester + CoA + H+  (cytosol)
   Genes: SMU95_RS09305 or WP_002282168.1